Butanoate Metabolism in Klebsiella pneumoniae strain KP6973
Subsystem of iYL1228 strain model KP6973, a genome-scale metabolic model of Klebsiella pneumoniae strain KP6973. It holds 4 reactions and 2 genes.

- (S)-2-Acetolactate + H+ => R Acetoin C4H8O2 + CO2 in the cytosol. Acetolactate decarboxylase (EC 4.1.1.5), encoded by KPN_02059.
- R Acetoin C4H8O2 + NAD+ => Diacetyl C4H6O2 + H+ + NADH in the cytosol. Acetoin dehydrogenase (EC 1.1.1.303), encoded by KPN_02061.
- R Acetoin C4H8O2 + NADP+ => Diacetyl C4H6O2 + H+ + NADPH in the cytosol. Acetoin dehydrogenase, encoded by KPN_02061.
- R R 2 3 Butanediol C4H10O2 + NAD+ <=> R Acetoin C4H8O2 + H+ + NADH in the cytosol. R R  butanediol dehydrogenase (EC 1.1.1.4), no gene assigned.